De Novo Triacylglycerol Biosynthesis TG(i-24:0/i-18:0/i-17:0) (SMP0043170, PW044074)

Organism: Homo sapiens
Category: Metabolic

Summary
A triglyceride (TG, triacylglycerol, TAG, or triacylglyceride) is an ester derived from glycerol and three fatty acids. Triglycerides are the main constituents of body fat in humans and other animals, as well as vegetable fat. They are also present in the blood to enable the bidirectional transference of adipose fat and blood glucose from the liver, and are a major component of human skin oils. (Wikipedia) De novo biosynthesis of triglycerides is also known as the phosphatidic acid pathway, and it is mainly associated with the liver and adipose tissue. All membrane-localized enzymes are coloured dark green in the image. First, dihydroxyacetone phosphate (or glycerone phosphate) from glycolysis is used by the cytosolic enzyme glycerol-3-phosphate dehydrogenase [NAD(+)] to synthesize sn-glycerol 3-phosphate. Second, the mitochondrial outer membrane enzyme glycerol-3-phosphate acyltransferase esterifies an acyl-group to the sn-1 position of sn-glycerol 3-phosphate to form 1-acyl-sn-glycerol 3-phosphate (lysophosphatidic acid or LPA). The next three steps are localized to the endoplasmic reticulum membrane. The enzyme 1-acyl-sn-glycerol-3-phosphate acyltransferase converts LPA into phosphatidic acid (1,2-diacyl-sn-glycerol 3-phosphate) by esterifying an acyl-group to the sn-2 position of the glycerol backbone. Next, magnesium-dependent phosphatidate phosphatase catalyzes the conversion of phosphatidic acid into diacylglycerol. Last, the enzyme diacylglycerol O-acyltransferase synthesizes triacylglycerol from diacylglycerol and a fatty acyl-CoA.

Proteins
Glycerol-3-phosphate acyltransferase 1, mitochondrial (GPAM, Q9HCL2); Glycerol-3-phosphate dehydrogenase [NAD(+)], cytoplasmic (GPD1, P21695); 1-acyl-sn-glycerol-3-phosphate acyltransferase alpha (AGPAT1, Q99943); Diacylglycerol O-acyltransferase 1 (DGAT1, O75907); Phosphatidate phosphatase LPIN1 (LPIN1, Q14693)

Metabolites
Coenzyme A; DG(i-24:0/i-18:0/0:0); Dihydroxyacetone phosphate; Glycerol 3-phosphate; Hydrogen Ion; Isoheptadecanoyl-CoA; Isooctadecanoyl-CoA; Isotetracosanoyl-CoA; LPA(i-24:0/0:0); NAD; NADH; PA(i-24:0/i-18:0); Phosphate; TG(i-24:0/i-18:0/i-17:0); Water

Steps
1. NADH + Dihydroxyacetone phosphate + Hydrogen Ion => NAD + Glycerol 3-phosphate; enzyme: Glycerol-3-phosphate dehydrogenase [NAD(+)], cytoplasmic (GPD1)
2. Isotetracosanoyl-CoA + Glycerol 3-phosphate => Coenzyme A + LPA(i-24:0/0:0); enzyme: Glycerol-3-phosphate acyltransferase 1, mitochondrial (GPAM)
3. Isooctadecanoyl-CoA + LPA(i-24:0/0:0) => Coenzyme A + PA(i-24:0/i-18:0); enzyme: 1-acyl-sn-glycerol-3-phosphate acyltransferase alpha (AGPAT1)
4. Water + PA(i-24:0/i-18:0) => DG(i-24:0/i-18:0/0:0) + Phosphate; enzyme: Phosphatidate phosphatase LPIN1 (LPIN1)
5. DG(i-24:0/i-18:0/0:0) + Isoheptadecanoyl-CoA => Coenzyme A + TG(i-24:0/i-18:0/i-17:0); enzyme: Diacylglycerol O-acyltransferase 1 (DGAT1)

Linked pathways
Glycolysis via Dihydroxyacetone phosphate

References
PMID 18238778, PMID 21873652, PMID 16214399, PMID 8944226, PMID 24549054, PMID 7772607, PMID 14702039, PMID 17974005